Vitamin B6 metabolism in Lactobacillus hamsteri DSM 5661 = JCM 6256
Subsystem of Lactobacillus hamsteri DSM 5661 = JCM 6256 (Tjmoutinho/Lactobacillus), a genome-scale metabolic model of Lactobacillus hamsteri DSM 5661 = JCM 6256. It holds 5 reactions and 2 genes.
The model file names no subsystems; reactions are grouped by the subsystem or pathway that their identifiers have in BiGG, VMH, KEGG or MetaCyc, so a group may be only a fragment of its pathway.

1. D-erythrose 4-phosphate:NAD+ oxidoreductase, EC 1.2.1.72
   H2O + NAD + D-Erythrose4-phosphate -> NADH + 2 H+ + 4-Phosphoerythronate  (cytosol)
   Genes: 1423754_._3_._peg_._857

2. ATP:pyridoxal 5'-phosphotransferase, EC 2.7.1.35
   ATP + Pyridoxal <-> ADP + Pyridoxal phosphate + H+  (cytosol)
   Genes: 1423754_._3_._peg_._141

3. ATP:pyridoxine 5'-phosphotransferase, EC 2.7.1.-, 2.7.1.35
   ATP + Pyridoxol <-> ADP + H+ + Pyridoxine phosphate  (cytosol)
   Genes: 1423754_._3_._peg_._141

4. ATP:pyridoxal 5'-phosphotransferase, EC 2.7.1.35
   ATP + PM <-> ADP + H+ + Pyridoxamine phosphate  (cytosol)
   Genes: 1423754_._3_._peg_._141

5. Pyridoxal 5-phosphate synthase
   L-Glutamine + Glyceraldehyde3-phosphate + D-Ribulose5-phosphate -> 3 H2O + Phosphate + Pyridoxal phosphate + L-Glutamate + H+  (cytosol)